One subsystem of AGORA2 Bacillus cereus K 5975c, a genome-scale metabolic model of Bacillus cereus K 5975c, version 2.01: 17 reactions and 38 genes.

1. 3-deoxy-D-arabino-heptulosonate 7-phosphate synthetase, EC 4.1.2.15
   D-Erythrose 4-phosphate + H2O + Phosphoenolpyruvate → 2-Dehydro-3-deoxy-D-arabino-heptonate 7-phosphate + phosphate  (cytosol)
   Genes: unknown gene and (IGY_RS13210 or IGY_RS04405 or IGY_RS04410) and unknown gene

2. 3-dehydroquinate synthase, EC 4.2.3.4
   2-Dehydro-3-deoxy-D-arabino-heptonate 7-phosphate → 3-Dehydroquinate + phosphate  (cytosol)
   Genes: WP_000526805.1 or IGY_RS20050

3. 3-dehydroquinate dehydratase, irreversible, EC 4.2.1.10
   3-Dehydroquinate → 3-Dehydroshikimate + H2O  (cytosol)
   Genes: IGY_RS06680 or WP_000735141.1

4. 3-Dehydroshikimate hydro-lyase, EC 4.2.1.118
   3-Dehydroshikimate → Protocatechuate + H2O  (cytosol)
   Genes: WP_000877677.1

5. shikimate dehydrogenase, EC 1.1.1.25
   3-Dehydroshikimate + H+ + NADPH ⇌ NADP+ + Shikimate  (cytosol)
   Genes: IGY_RS06045 or WP_000812105.1

6. shikimate kinase, EC 2.7.1.71
   ATP + Shikimate → ADP + H+ + Shikimate 5-phosphate  (cytosol)
   Genes: 1053217.3.1309_1.peg

7. 3-phosphoshikimate 1-carboxyvinyltransferase, EC 2.5.1.19
   Phosphoenolpyruvate + Shikimate 5-phosphate ⇌ 5-O-(1-Carboxyvinyl)-3-phosphoshikimate + phosphate  (cytosol)
   Genes: 1053217.3.2688.peg

8. chorismate synthase, EC 4.2.3.5
   5-O-(1-Carboxyvinyl)-3-phosphoshikimate → chorismate + phosphate  (cytosol)
   Genes: 1053217.3.2685_9.peg or 1053217.3.4095_9.peg

9. chorismate mutase, EC 5.4.99.5
   chorismate → Prephenate  (cytosol)
   Genes: 1053217.3.2684_10.peg or 1053217.3.870_10.peg or 1053217.3.871_10.peg or 1053217.3.872_10.peg

10. L-arogenate:2-oxoglutarate aminotransferase, EC 2.6.1.57
   L-Arogenate + Oxaloacetate ⇌ L-aspartate + Prephenate  (cytosol)
   Genes: 1053217.3.1861_21.peg or 1053217.3.2587_21.peg or 1053217.3.2686_17_20.peg or 1053217.3.2686_17_20.peg or 1053217.3.2892_21.peg or 1053217.3.2963_21.peg or 1053217.3.3081_21.peg or 1053217.3.3108_21.peg or 1053217.3.3685_21.peg or 1053217.3.4066_16_21.peg or 1053217.3.4066_16_21.peg or 1053217.3.4093_17_20.peg or 1053217.3.4093_17_20.peg

11. prephenate dehydratase, EC 4.2.1.51
   H+ + Prephenate → CO2 + H2O + keto-phenylpyruvate  (cytosol)
   Genes: 1053217.3.1107_13.peg

12. D-Phenylalanine:2-oxoglutarate aminotransferase
   2-Oxoglutarate + D-Phenylalanine ⇌ D-Glutamate + keto-phenylpyruvate  (cytosol)
   Genes: WP_000648395.1 or WP_000312919.1

13. Phenylalanine Transaminase, EC 2.6.1.1, 2.6.1.42, 2.6.1.5, 2.6.1.57, 2.6.1.58, 2.6.1.9
   2-Oxoglutarate + L-phenylalanine ⇌ L-glutamate + keto-phenylpyruvate  (cytosol)
   Genes: 1053217.3.1861_21.peg or 1053217.3.2587_21.peg or 1053217.3.2686_17_20.peg or 1053217.3.2686_17_20.peg or 1053217.3.2892_21.peg or 1053217.3.2963_21.peg or 1053217.3.3081_21.peg or 1053217.3.3108_21.peg or 1053217.3.3685_21.peg or 1053217.3.4066_16_21.peg or 1053217.3.4066_16_21.peg or 1053217.3.4093_17_20.peg or 1053217.3.4093_17_20.peg

14. Phenylpyruvate:Oxygen Oxidoreductase (Hydroxylating, Decarboxylating), EC 1.13.11.27
   O2 + keto-phenylpyruvate → 2-Hydroxyphenylacetate + CO2  (cytosol)
   Genes: (IGY_RS29645 or WP_000810920.1) or (WP_000810920.1 or IGY_RS29645)

15. 3,4-dihydroxy-L-phenylalanine:oxygen oxidoreductase (deaminating)
   2 L-dopa ⇌ 2 3-(4-hydroxyphenyl)pyruvate + 2 Ammonium  (cytosol)
   Genes: WP_000495283.1

16. HMR_6802, EC 2.1.1.-
   N-methyltyraminium + S-Adenosyl-L-methionine → Hordenine + S-Adenosyl-L-homocysteine + H+  (cytosol)
   Genes: IGY_RS21530 or WP_000444387.1

17. L-Phenylalanine ammonia-lyase
   L-phenylalanine ⇌ trans-Cinnamate + Ammonium  (cytosol)
   Genes: WP_000631844.1 or IGY_RS09820

Subsystem: Phenylalanine metabolism